Cardiolipin Biosynthesis CL(a-13:0/a-21:0/22:0/23:0) (SMP0423115)

Organism: Mus musculus
Category: Metabolite Pathway / Metabolic

Description
Cardiolipin (CL) is an important component of the inner mitochondrial membrane where it constitutes about 20% of the total lipid composition. It is essential for the optimal function of numerous enzymes that are involved in mitochondrial energy metabolism (Wikipedia). Cardiolipin biosynthesis occurs mainly in the mitochondria, but there also exists an alternative synthesis route for CDP-diacylglycerol that takes place in the endoplasmic reticulum. This second route may supplement this pathway. All membrane-localized enzymes are coloured dark green in the image. First, dihydroxyacetone phosphate (or glycerone phosphate) from glycolysis is used by the cytosolic enzyme glycerol-3-phosphate dehydrogenase [NAD(+)] to synthesize sn-glycerol 3-phosphate. Second, the mitochondrial outer membrane enzyme glycerol-3-phosphate acyltransferase esterifies an acyl-group to the sn-1 position of sn-glycerol 3-phosphate to form 1-acyl-sn-glycerol 3-phosphate (lysophosphatidic acid or LPA). Third, the enzyme 1-acyl-sn-glycerol-3-phosphate acyltransferase converts LPA into phosphatidic acid (PA or 1,2-diacyl-sn-glycerol 3-phosphate) by esterifying an acyl-group to the sn-2 position of the glycerol backbone. PA is then transferred to the inner mitochondrial membrane to continue cardiolipin synthesis. Fourth, magnesium-dependent phosphatidate cytidylyltransferase catalyzes the conversion of PA into CDP-diacylglycerol. Fifth, CDP-diacylglycerol--glycerol-3-phosphate 3-phosphatidyltransferase synthesizes phosphatidylglycerophosphate (PGP). Sixth, phosphatidylglycerophosphatase and protein-tyrosine phosphatase dephosphorylates PGP to form phosphatidylglycerol (PG). Last, cardiolipin synthase catalyzes the synthesis of cardiolipin by transferring a phosphatidyl group from a second CDP-diacylglycerol to PG. It requires a divalent metal cation cofactor.

Reactions among these elements
1. Dihydroxyacetone phosphate + NADH => Glycerol 3-phosphate + NAD; catalyst: Glycerol-3-phosphate dehydrogenase [NAD(+)], cytoplasmic (Gpd1)
2. Anteisotridecanoyl-CoA + Glycerol 3-phosphate => Coenzyme A + LysoPA(a-13:0/0:0); catalyst: Glycerol-3-phosphate acyltransferase
3. LysoPA(a-13:0/0:0) + Anteisoheneicosanoyl-CoA => PA(a-13:0/a-21:0) + Coenzyme A; catalyst: 1-Acyl-sn-glycerol-3-phosphate acyltransferase epsilon
4. Cytidine triphosphate + PA(a-13:0/a-21:0) => Pyrophosphate + CDP-DG(a-13:0/a-21:0); catalyst: Phosphatidate cytidylyltransferase 2
5. CDP-DG(a-13:0/a-21:0) + Glycerol 3-phosphate => PGP(a-13:0/a-21:0) + Cytidine monophosphate; catalyst: CDP-diacylglycerol--glycerol-3-phosphate 3-phosphatidyltransferase, mitochondrial

Proteins
Glycerol-3-phosphate dehydrogenase [NAD(+)], cytoplasmic (Gpd1, P13707); Glycerol-3-phosphate dehydrogenase [NAD(+)], cytoplasmic (Gpd1, Q5DTS5); 1-Acyl-sn-glycerol-3-phosphate acyltransferase epsilon (Agpat5, Q9D1E8); 1-acyl-sn-glycerol-3-phosphate acyltransferase epsilon (Agpat5, Q8CGN6); Phosphatidate cytidylyltransferase 2 (Cds2, Q99L43); Phosphatidate cytidylyltransferase 2 (Cds2, Q6NSU1); CDP-diacylglycerol--glycerol-3-phosphate 3-phosphatidyltransferase, mitochondrial (Pgs1, Q8BHF7); CDP-diacylglycerol--glycerol-3-phosphate 3-phosphatidyltransferase, mitochondrial (Pgs1, Q8R4R7); Phosphatidylglycerophosphatase and protein-tyrosine phosphatase 1 (Ptpmt1, Q66GT5); Phosphatidylglycerophosphatase and protein-tyrosine phosphatase 1 (Ptpmt1, Q9D622); Glycerol-3-phosphate acyltransferase; Cardiolipin synthase

Genes in the diagram
Gpam, Crls1

Metabolites
Anteisoheneicosanoyl-CoA; Anteisotridecanoyl-CoA; CDP-DG(a-13:0/a-21:0); Coenzyme A; Cytidine monophosphate; Cytidine triphosphate; Dihydroxyacetone phosphate; Glycerol 3-phosphate; Hydrogen Ion; LysoPA(a-13:0/0:0); NAD; NADH; PA(a-13:0/a-21:0); PG(16:0/16:0); PGP(a-13:0/a-21:0); Phosphate; Pyrophosphate; Water

References
PMID 3027100, PMID 3755721, PMID 3015943, PMID 1721057, PMID 16682971, PMID 16141072